Gut microbiome atlas model msp_0052: Chlorocyclohexane and chlorobenzene degradation
Organism: Blautia sp. CAG:257 (metagenomic species pangenome msp_0052)
5 reactions.
The model file names no subsystems; reactions are grouped by the subsystem or pathway that their identifiers have in BiGG, VMH, KEGG or MetaCyc, so a group may be only a fragment of its pathway.

1. Chloroacetic acid halidohydrolase (rxn03599), EC 3.8.1.2, 3.8.1.3
   H2O + Chloroacetic acid <=> H+ + Cl- + Glycolate  (cytosol)

2. 1,3,4,6-Tetrachloro-1,4-cyclohexadiene chlorohydrolase (rxn03670), EC 3.8.1.5
   H2O + 1,3,4,6-Tetrachloro-1,4-cyclohexadiene <=> H+ + Cl- + 2,4,5-Trichloro-2,5-cyclohexadiene-1-ol  (cytosol)

3. rxn03671, EC 3.8.1.5
   H2O + 2,4,5-Trichloro-2,5-cyclohexadiene-1-ol <=> H+ + Cl- + 2,5-Dichloro-2,5-cyclohexadiene-1,4-diol  (cytosol)

4. beta-hexachlorocyclohexane halidohydrolase (rxn07484), EC 3.8.1.5
   H2O + beta-BHC <=> H+ + Cl- + beta-2,3,4,5,6-Pentachlorocyclohexanol  (cytosol)

5. beta-2,3,4,5,6-Pentachlorocyclohexanol halidohydrolase (rxn07485), EC 3.8.1.5
   H2O + beta-2,3,4,5,6-Pentachlorocyclohexanol <=> H+ + Cl- + beta-2,3,5,6-Tetrachloro-1,4-cyclohexanediol  (cytosol)